Purine metabolism in an organism or community that the file does not name
Subsystem of Human Metabolic Reaction (HMR) 2.0 Database (SysBioChalmers/LiverCellMetabolismSimulation), a genome-scale metabolic model of an organism or community that the file does not name. It holds 9 reactions.

reaction | equation | compartment | EC | gene rule | PMID
HMR_4012 | 6 ATP + H+ + 6 H2O + 3 methionine + PE-LD pool + serine + CDP-diacylglycerol -> 3 ADP + 3 AMP + CMP + 3 homocysteine + 3 Pi + 3 PPi + PS-LD pool + phosphatidylcholine | cytosol | 2.7.1.20, 2.7.1.74 | - | -
HMR_4038 | 2 5,10-methenyl-THF + aspartate + 4 ATP + CO2 + 2 glutamine + glycine + 3 H2O + PRPP <-> 4 ADP + fumarate + 2 glutamate + 2 H+ + IMP + 4 Pi + PPi + 2 THF | cytosol | 3.5.4.10 | - | -
HMR_4040 | ATP + glutamine + 2 H2O + IMP + NAD+ -> AMP + glutamate + GMP + H+ + NADH + PPi | cytosol | 1.1.1.205 | - | -
HMR_4020 | ATP + GMP <-> ADP + GDP | cytosol | 2.7.4.8 | - | -
HMR_4042 | aspartate + GTP + IMP -> AMP + fumarate + GDP + Pi | cytosol | 6.3.4.4 | - | -
HMR_4612 | ADP + thioredoxin + UMP -> dAMP + H2O + oxidized thioredoxin + UDP | cytosol | 1.17.4.1 | - | -
HMR_4615 | ADP + GDP + thioredoxin -> ATP + dGMP + H2O + oxidized thioredoxin | cytosol | 1.17.4.1 | - | -
HMR_4617 | CMP + CTP + thioredoxin + UDP -> CDP + dCMP + H2O + oxidized thioredoxin + UTP | cytosol | 1.17.4.1 | - | -
HMR_4621 | 5,10-methylene-THF + ADP + H+ + NADH + thioredoxin + UDP -> ATP + dTMP + H2O + NAD+ + oxidized thioredoxin + THF | cytosol | 1.17.4.1 | - | -